One subsystem of Phycisphaera-mikurensis (paromita98/RECONSTRUCTION-OF-GENOME-SCALE-METABOLIC-MODEL), a genome-scale metabolic model of Phycisphaera mikurensis: 5 reactions.

- H2O + Glycerone-phosphate => Phosphate + Glycerone in the cytosol. Glycerone phosphate phosphohydrolase (alkaline optimum) (EC 3.1.3.2), no gene assigned.
- H2O + Thiamine phosphate => Phosphate + Thiamin in the cytosol. thiamin monophosphate phosphohydrolase (EC 3.1.3.2), no gene assigned.
- H2O + 4-Nitrophenyl phosphate => Phosphate + PNP in the cytosol. 4-Nitrophenyl phosphate phosphohydrolase (EC 3.1.3.2), no gene assigned.
- 3 H2O + 7,8-Dihydroneopterin 3'-triphosphate => 2 H+ + 3 Phosphate + Dihydroneopterin in the cytosol. 2-Amino-4-hydroxy-6-(erythro-1,2,3-trihydroxypropyl) dihydropteridine triphosphate phosphohydrolase (alkaline optimum) (EC 3.1.3.1), no gene assigned.
- H2O + ethylphosphate => Phosphate + Ethanol in the cytosol. alkaline phosphatase (EC 3.1.3.1), no gene assigned.

Subsystem: diethylphosphate degradation